A KEGG organism pathway
Organism: Dehalobacter sp. CP (Prokaryotes > Bacteria > Clostridia > Dehalobacter)
Genes are placed on KEGG's reference pathway by orthology. The organism may not use every step.
Only part of this genome's gene assignments is listed here.

Reaction sequence 1 (genes listed for only part of it)
1. Glycerone phosphate <=> D-Glyceraldehyde 3-phosphate. D-Glyceraldehyde 3-phosphate <=> Glycerone phosphate (R01015, EC 5.3.1.1). Catalysed by triosephosphate isomerase (TIM): tpiA (AAH944_13700).
2. D-Glyceraldehyde 3-phosphate <=> 3-Phospho-D-glyceroyl phosphate. D-Glyceraldehyde 3-phosphate + Orthophosphate + NAD+ <=> 3-Phospho-D-glyceroyl phosphate + NADH + H+ (R01061, EC 1.2.1.12). Catalysed by glyceraldehyde 3-phosphate dehydrogenase (phosphorylating): gap (AAH944_07050).
3. 3-Phospho-D-glyceroyl phosphate <=> 3-Phospho-D-glycerate. Reaction R01512.
4. 3-Phospho-D-glycerate <=> 2-Phospho-D-glycerate. 2-Phospho-D-glycerate <=> 3-Phospho-D-glycerate (R01518, EC 5.4.2.12). Catalysed by 2,3-bisphosphoglycerate-independent phosphoglycerate mutase: gpmI (AAH944_13695); 2,3-bisphosphoglycerate-independent phosphoglycerate mutase: AAH944_07725.
5. 2-Phospho-D-glycerate <=> Phosphoenolpyruvate. 2-Phospho-D-glycerate <=> Phosphoenolpyruvate + H2O (R00658, EC 4.2.1.11). Catalysed by enolase 1/2/3: eno (AAH944_13690).
6. Phosphoenolpyruvate => Pyruvate. ATP + Pyruvate <=> ADP + Phosphoenolpyruvate (R00200, EC 2.7.1.40). Catalysed by pyruvate kinase: pyk (AAH944_07055).

Reaction sequence 2 (genes listed for only part of it)
1. alpha-D-Glucose => alpha-D-Glucose 6-phosphate. Reaction R01786 or R02189 or R09085.
2. alpha-D-Glucose 6-phosphate <=> D-Fructose 6-phosphate (R13199, EC 5.3.1.9). Catalysed by glucose-6-phosphate isomerase: AAH944_13495.
3. D-Fructose 6-phosphate => D-Fructose 1,6-bisphosphate. ATP + D-Fructose 6-phosphate <=> ADP + D-Fructose 1,6-bisphosphate (R00756, EC 2.7.1.11). Catalysed by 6-phosphofructokinase 1: pfkA (AAH944_08055).
4. D-Fructose 1,6-bisphosphate <=> Glycerone phosphate + D-Glyceraldehyde 3-phosphate (R01068, EC 4.1.2.13). Catalysed by fructose-bisphosphate aldolase, class II: fba (AAH944_13600).
5. Glycerone phosphate <=> D-Glyceraldehyde 3-phosphate. Reaction R01015 (tpiA), as in step 1 of reaction sequence 1.
6. D-Glyceraldehyde 3-phosphate <=> 3-Phospho-D-glyceroyl phosphate. Reaction R01061 (gap), as in step 2 of reaction sequence 1.
7. 3-Phospho-D-glyceroyl phosphate <=> 3-Phospho-D-glycerate. Reaction R01512.
8. 3-Phospho-D-glycerate <=> 2-Phospho-D-glycerate. Reaction R01518 (gpmI, AAH944_07725), as in step 4 of reaction sequence 1.
9. 2-Phospho-D-glycerate <=> Phosphoenolpyruvate. Reaction R00658 (eno), as in step 5 of reaction sequence 1.
10. Phosphoenolpyruvate => Pyruvate. Reaction R00200 (pyk), as in step 6 of reaction sequence 1.

Further reactions
D-Fructose 1,6-bisphosphate => D-Fructose 6-phosphate. D-Fructose 1,6-bisphosphate + H2O <=> D-Fructose 6-phosphate + Orthophosphate (R00762, EC 3.1.3.11). Catalysed by fructose-1,6-bisphosphatase II: glpX (AAH944_14055).
Pyruvate <=> Acetyl-CoA. 2 Reduced ferredoxin + Acetyl-CoA + CO2 + 2 H+ <=> 2 Oxidized ferredoxin + Pyruvate + CoA (R01196, EC 1.2.7.1, 1.2.7.11). Catalysed by 2-oxoglutarate/2-oxoacid ferredoxin oxidoreductase subunit alpha: vorB (AAH944_08525); pyruvate-ferredoxin/flavodoxin oxidoreductase: nifJ (AAH944_00330), nifJ (AAH944_13150).
alpha-D-Glucose 6-phosphate <=> beta-D-Glucose 6-phosphate (R02739, EC 5.3.1.9). Catalysed by glucose-6-phosphate isomerase: AAH944_13495.
alpha-D-Glucose 6-phosphate <=> beta-D-Fructose 6-phosphate (R02740, EC 5.3.1.9). Catalysed by glucose-6-phosphate isomerase: AAH944_13495.
Pyruvate <=> Phosphoenolpyruvate. ATP + Pyruvate + Orthophosphate <=> AMP + Phosphoenolpyruvate + Diphosphate (R00206, EC 2.7.9.1). Catalysed by pyruvate, orthophosphate dikinase: ppdK (AAH944_12045).
Ethanol <=> Acetaldehyde. Ethanol + NAD+ <=> Acetaldehyde + NADH + H+ (R00754, EC 1.1.1.1). Catalysed by alcohol dehydrogenase: AAH944_10365.

This pathway is Glycolysis / Gluconeogenesis - Dehalobacter sp. CP.
KEGG pathway deha00010
Class: Metabolism > Carbohydrate metabolism

Modules complete in this genome
Glycolysis, core module involving three-carbon compounds (M00002)
Pyruvate oxidation, pyruvate => acetyl-CoA (M00307)
